Path2Models BMID000000142704: One carbon pool by folate
Organism: Streptococcus suis (strain GZ1)
23 reactions and 12 genes.
The model assigns no subsystems; reactions are grouped by the KEGG pathway of their KEGG reaction, so a group may be only a fragment of its pathway. Arrows are two-way because the pipeline did not curate directions.

- (6R)-5,10-methylenetetrahydrofolate + dUMP <-> dTMP + dihydrofolate(2-) in the intracellular. 5,10-Methylenetetrahydrofolate:dUMP C-methyltransferase (EC 2.1.1.45), encoded by SSGZ1_0815. KEGG R02101.
- H(+) + NADH(2-) + dihydrofolate(2-) <-> (6S)-5,6,7,8-tetrahydrofolate + NAD(+) in the intracellular. 5,6,7,8-tetrahydrofolate:NAD+ oxidoreductase (EC 1.5.1.3), encoded by SSGZ1_0816. KEGG R00936.
- H(+) + NADH(2-) + folate <-> dihydrofolate(2-) + NAD(+) in the intracellular. dihydrofolate:NAD+ oxidoreductase (EC 1.5.1.3), encoded by SSGZ1_0816. KEGG R02235.
- H(+) + dihydrofolate(2-) + NADPH <-> NADP(+) + (6S)-5,6,7,8-tetrahydrofolate in the intracellular. 5,6,7,8-tetrahydrofolate:NADP+ oxidoreductase (EC 1.5.1.3), encoded by SSGZ1_0816. KEGG R00939.
- H(+) + NADPH + folate <-> dihydrofolate(2-) + NADP(+) in the intracellular. dihydrofolate:NADP+ oxidoreductase (EC 1.5.1.3), encoded by SSGZ1_0816. KEGG R02236.
- H(+) + (6R)-5,10-methylenetetrahydrofolate + NADPH <-> 5-methyltetrahydrofolate(2-) + NADP(+) in the intracellular. 5-methyltetrahydrofolate:NADP+ oxidoreductase (EC 1.5.1.20, 1.7.99.5), encoded by SSGZ1_1600. KEGG R01224.
- H(+) + NADH(2-) + (6R)-5,10-methylenetetrahydrofolate <-> 5-methyltetrahydrofolate(2-) + NAD(+) in the intracellular. 5-methyltetrahydrofolate:NAD+ oxidoreductase (EC 1.5.1.20), encoded by SSGZ1_1600. KEGG R07168.
- L-methionine zwitterion + (6S)-5,6,7,8-tetrahydrofolate <-> homocysteine zwitterion + 5-methyltetrahydrofolate(2-) in the intracellular. 5-Methyltetrahydrofolate:L-homocysteine S-methyltransferase (EC 2.1.1.13, 2.1.1.14), encoded by SSGZ1_1599 or SSGZ1_1837. KEGG R00946.
- 2 H(+) + 2 reduced ferredoxin + (6R)-5,10-methylenetetrahydrofolate <-> 2 oxidized ferredoxin + 5-methyltetrahydrofolate(2-) in the intracellular. 5-methyltetrahydrofolate:ferredoxin oxidoreductase (EC 1.5.7.1), encoded by SSGZ1_1600. KEGG R01217.
- 2 H(+) + 2 NADH(2-) + folate <-> (6S)-5,6,7,8-tetrahydrofolate + 2 NAD(+) in the intracellular. 5,6,7,8-tetrahydrofolate:NAD+ oxidoreductase (EC 1.5.1.3), encoded by SSGZ1_0816. KEGG R00937.
- (6R)-5,10-methylenetetrahydrofolate + NAD(+) <-> NADH(2-) + (6R)-5,10-methenyltetrahydrofolate in the intracellular. 5,10-methylenetetrahydrofolate:NAD+ oxidoreductase (EC 1.5.1.15, 1.5.1.5), encoded by SSGZ1_0444. KEGG R01218.
- H2O + N(1)-(5-phospho-D-ribosyl)glycinamide(1-) + (6R)-5,10-methenyltetrahydrofolate <-> 2 H(+) + N(2)-formyl-N(1)-(5-phospho-D-ribosyl)glycinamide(2-) + (6S)-5,6,7,8-tetrahydrofolate in the intracellular. R04326 (EC 2.1.2.2), encoded by SSGZ1_0029. KEGG R04326.
- H(+) + N(2)-formyl-N(1)-(5-phospho-D-ribosyl)glycinamide(2-) + (6S)-5,6,7,8-tetrahydrofolate <-> 10-formyltetrahydrofolate(2-) + N(1)-(5-phospho-D-ribosyl)glycinamide(1-) in the intracellular. 10-Formyltetrahydrofolate:5'-phosphoribosylglycinamide formyltransferase (EC 2.1.2.2), encoded by SSGZ1_0029 or SSGZ1_0030 or SSGZ1_0679. KEGG R04325.
- 10-formyltetrahydrofolate(2-) + 5-amino-1-(5-phospho-D-ribosyl)imidazole-4-carboxamide(2-) <-> 5-formamido-1-(5-phospho-D-ribosyl)imidazole-4-carboxamide(2-) + (6S)-5,6,7,8-tetrahydrofolate in the intracellular. 10-Formyltetrahydrofolate:5'-phosphoribosyl-5-amino-4-imidazolecarboxamide formyltransferase (EC 2.1.2.3), encoded by SSGZ1_0030 or SSGZ1_0029 or SSGZ1_0679. KEGG R04560.
- (6R)-5,10-methylenetetrahydrofolate + H2O + glycine <-> L-serine + (6S)-5,6,7,8-tetrahydrofolate in the intracellular. 5,10-Methylenetetrahydrofolate:glycine hydroxymethyltransferase (EC 2.1.2.1), encoded by SSGZ1_0831. KEGG R00945.
- (6S)-5,6,7,8-tetrahydrofolate + N-formylmethionyl-tRNA(fMet) <-> 10-formyltetrahydrofolate(2-) + Met-tRNA(Met) in the intracellular. 10-Formyltetrahydrofolate:L-methionyl-tRNA N-formyltransferase (EC 2.1.2.9), encoded by SSGZ1_0378. KEGG R03940.
- H2O + (6R)-5,10-methenyltetrahydrofolate <-> H(+) + 10-formyltetrahydrofolate(2-) in the intracellular. 5,10-Methenyltetrahydrofolate 5-hydrolase (decyclizing) (EC 3.5.4.9, 6.3.4.3), encoded by SSGZ1_0444. KEGG R01655.
- ATP + formate + (6S)-5,6,7,8-tetrahydrofolate <-> 10-formyltetrahydrofolate(2-) + ADP + phosphate in the intracellular. Formate:tetrahydrofolate ligase (ADP-forming) (EC 3.5.4.9, 6.3.4.3), encoded by SSGZ1_0679 or SSGZ1_0029 or SSGZ1_0030. KEGG R00943.
- 2 H(+) + 2 NADPH + folate <-> 2 NADP(+) + (6S)-5,6,7,8-tetrahydrofolate in the intracellular. 5,6,7,8-tetrahydrofolate:NADP+ oxidoreductase (EC 1.5.1.3), encoded by SSGZ1_0816. KEGG R00940.
- (6R)-5,10-methylenetetrahydrofolate + NADP(+) <-> (6R)-5,10-methenyltetrahydrofolate + NADPH in the intracellular. 5,10-methylenetetrahydrofolate:NADP+ oxidoreductase (EC 1.5.1.5), encoded by SSGZ1_0444. KEGG R01220.
- H(+) + ATP + 5-Formyltetrahydrofolate <-> H(+) + (6R)-5,10-methenyltetrahydrofolate + ADP + phosphate in the intracellular. 5-Formyltetrahydrofolate cyclo-ligase (ADP-forming) (EC 6.3.3.2), encoded by SSGZ1_1855. KEGG R02301.
- D-alanine zwitterion + (6R)-5,10-methylenetetrahydrofolate + H2O <-> 2-methylserine zwitterion + (6S)-5,6,7,8-tetrahydrofolate in the intracellular. 5,10-Methylenetetrahydrofolate:D-alanine 2-hydroxymethyltransferase (EC 2.1.2.7), encoded by SSGZ1_0831. KEGG R01225.
- NH4(+) + dihydrolipoylprotein + (6R)-5,10-methylenetetrahydrofolate <-> (6S)-5,6,7,8-tetrahydrofolate + S(8)-aminomethyldihydrolipoylprotein in the intracellular. S-aminomethyldihydrolipoylprotein:(6S)-tetrahydrofolate aminomethyltransferase (ammonia-forming) (EC 2.1.2.10), encoded by SSGZ1_0831. KEGG R04125.